One carbon pool by folate in Paucilactobacillus hokkaidonensis JCM 18461
Subsystem of KBase model GCF_000829395.1, a genome-scale metabolic model of Paucilactobacillus hokkaidonensis JCM 18461. It holds 8 reactions and 6 genes.
The model file names no subsystems; reactions are grouped by the subsystem or pathway that their identifiers have in BiGG, VMH, KEGG or MetaCyc, so a group may be only a fragment of its pathway.

reaction | equation | compartment | EC | gene rule | PMID
rxn00910_c0: 5-methyltetrahydrofolate:NADP+ oxidoreductase | NADP + 5-Methyltetrahydrofolate <-> NADPH + H+ + 5-10-Methylenetetrahydrofolate | cytosol | 1.5.1.20 | LOOC260_RS10620 | -
rxn00907_c0: 5,10-methylenetetrahydrofolate:NADP+ oxidoreductase | NADP + 5-10-Methylenetetrahydrofolate <-> NADPH + 5-10-Methenyltetrahydrofolate | cytosol | 1.5.1.5 | LOOC260_RS04890 | -
rxn01211_c0: 5,10-Methenyltetrahydrofolate 5-hydrolase(decyclizing) | H2O + 5-10-Methenyltetrahydrofolate <-> H+ + 10-Formyltetrahydrofolate | cytosol | 3.5.4.9 | LOOC260_RS05285 or LOOC260_RS04890 | -
rxn00690_c0: Formate:tetrahydrofolate ligase (ADP-forming) | ATP + Formate + Tetrahydrofolate <-> ADP + Phosphate + 10-Formyltetrahydrofolate | cytosol | 6.3.4.3 | LOOC260_RS05285 | -
rxn04954_c0: 5-methyltetrahydrofolate:NAD+ oxidoreductase | NAD + 5-Methyltetrahydrofolate <-> NADH + H+ + 5-10-Methylenetetrahydrofolate | cytosol | 1.5.1.20 | LOOC260_RS10620 | -
rxn01653_c0: 5-Formyltetrahydrofolate cyclo-ligase (ADP-forming) | ATP + 5-Formyltetrahydrofolate -> ADP + Phosphate + 5-10-Methenyltetrahydrofolate | cytosol | 6.3.3.2 | LOOC260_RS04505 | -
rxn00686_c0: 5,6,7,8-Tetrahydrofolate:NADP+ oxidoreductase | NADP + Tetrahydrofolate <-> NADPH + H+ + Dihydrofolate | cytosol | 1.5.1.3 | LOOC260_RS05475 and LOOC260_RS02260 | -
rxn01602_c0: Dihydrofolate:NADP+ oxidoreductase | NADP + Dihydrofolate <-> NADPH + H+ + Folate | cytosol | 1.5.1.3 | LOOC260_RS05475 and LOOC260_RS02260 | -